L-leucine degradation I in an organism or community that the file does not name
Subsystem of akk_GCF_000020225.1 (Zhangjyfree/fast-mic-manuscript), a genome-scale metabolic model of an organism or community that the file does not name. It holds 7 reactions and 2 genes.

1. L-Leucine:2-oxoglutarate aminotransferase (rxn00806_c0), EC 2.6.1.42
   2-Oxoglutarate + L-Leucine <=> L-Glutamate + 4MOP  (cytosol)

2. L-Valine:2-oxoglutarate aminotransferase (rxn00903_c0), EC 2.6.1.42
   2-Oxoglutarate + L-Valine <=> L-Glutamate + 3-Methyl-2-oxobutanoate  (cytosol)

3. L-Isoleucine:2-oxoglutarate aminotransferase (rxn01575_c0), EC 2.6.1.42
   2-Oxoglutarate + L-Isoleucine <=> L-Glutamate + 3MOP  (cytosol)

4. (S)-3-methyl-2-oxopentanoate:NAD+ 2-oxidoreductase (CoA-methylbutanoylating) (rxn02269_c0), EC 1.2.1.25
   NAD + CoA + 3MOP => CO2 + NADH + 2-Methylbutyryl-CoA  (cytosol)
   Genes: NC_010655_1_889

5. 3-methyl-2-oxobutanoate:NAD+ oxidoreductase (CoA-mehtylpropanoylating) (rxn00899_c0), EC 1.2.1.25
   NAD + CoA + 3-Methyl-2-oxobutanoate => CO2 + NADH + Isobutyryl-CoA  (cytosol)
   Genes: NC_010655_1_889

6. 4-methyl-2-oxopentanoate:NAD+ oxidoreductase (CoA-mehtylpropanoylating) (rxn01207_c0), EC 1.2.1.25
   NAD + CoA + 4MOP => CO2 + NADH + Isovaleryl-CoA  (cytosol)
   Genes: NC_010655_1_889

7. 3-Methylcrotonoyl-CoA:carbon-dioxide ligase (ADP-forming) (rxn02889_c0), EC 6.4.1.4
   ATP + H2CO3 + Dimethylacryloyl-CoA => Phosphate + H+ + ADP + 3-Methylglutaconyl-CoA  (cytosol)
   Genes: NC_010655_1_202